Pathway: Metabolic pathways - Bacillus sp. PVC-6B
KEGG pathway bapv01100
Organism: Bacillus sp. PVC-6B
Projected from a reference pathway through KEGG orthologs, so not all of it need apply to this organism.
Only part of this genome's gene assignments is listed here.
Class: Pathway map

## Formaldehyde assimilation, ribulose monophosphate pathway (module M00345, complete in this genome)
1. D-Ribulose 5-phosphate + Formaldehyde <=> D-arabino-Hex-3-ulose 6-phosphate (R05338, EC 4.1.2.43). Catalysed by 3-hexulose-6-phosphate synthase: hxlA (ACLOAS_11935).
2. D-arabino-Hex-3-ulose 6-phosphate <=> D-Fructose 6-phosphate. Reaction R05339.
3. D-Fructose 6-phosphate <=> D-Fructose 1,6-bisphosphate. ATP + D-Fructose 6-phosphate <=> ADP + D-Fructose 1,6-bisphosphate (R00756, EC 2.7.1.11). Catalysed by 6-phosphofructokinase 1: pfkA (ACLOAS_13065).
4. D-Fructose 1,6-bisphosphate <=> D-Glyceraldehyde 3-phosphate. Reaction R01068.

## Phosphate acetyltransferase-acetate kinase pathway, acetyl-CoA => acetate (module M00579, complete in this genome)
1. Acetyl-CoA <=> Acetyl phosphate. Acetyl-CoA + Orthophosphate <=> CoA + Acetyl phosphate (R00230, EC 2.3.1.8). Catalysed by phosphate acetyltransferase: pta (ACLOAS_17195).
2. Acetyl phosphate <=> Acetate. ATP + Acetate <=> ADP + Acetyl phosphate (R00315, EC 2.7.2.1). Catalysed by acetate kinase: ACLOAS_13150.

## UDP-GlcNAc biosynthesis, prokaryotes, Fru-6P => UDP-GlcNAc (module M00909, complete in this genome)
1. D-Fructose 6-phosphate <=> D-Glucosamine 6-phosphate. Reaction R00768.
2. D-Glucosamine 6-phosphate <=> alpha-D-Glucosamine 1-phosphate. Reaction R02060.
3. alpha-D-Glucosamine 1-phosphate <=> N-Acetyl-alpha-D-glucosamine 1-phosphate. Acetyl-CoA + alpha-D-Glucosamine 1-phosphate <=> CoA + N-Acetyl-alpha-D-glucosamine 1-phosphate (R05332, EC 2.3.1.157). Catalysed by bifunctional UDP-N-acetylglucosamine pyrophosphorylase / glucosamine-1-phosphate N-acetyltransferase: glmU (ACLOAS_00320).
4. N-Acetyl-alpha-D-glucosamine 1-phosphate <=> UDP-N-acetyl-alpha-D-glucosamine. UTP + N-Acetyl-alpha-D-glucosamine 1-phosphate <=> Diphosphate + UDP-N-acetyl-alpha-D-glucosamine (R00416, EC 2.7.7.23). Catalysed by bifunctional UDP-N-acetylglucosamine pyrophosphorylase / glucosamine-1-phosphate N-acetyltransferase: glmU.

## C10-C20 isoprenoid biosynthesis, bacteria (module M00364, partly present)
1. Dimethylallyl diphosphate + Isopentenyl diphosphate <=> Geranyl diphosphate. Dimethylallyl diphosphate + Isopentenyl diphosphate <=> Diphosphate + Geranyl diphosphate (R01658, EC 2.5.1.1). Catalysed by geranylgeranyl diphosphate synthase, type II: ACLOAS_11065.
2. Geranyl diphosphate + Isopentenyl diphosphate <=> trans,trans-Farnesyl diphosphate. Geranyl diphosphate + Isopentenyl diphosphate <=> Diphosphate + trans,trans-Farnesyl diphosphate (R02003, EC 2.5.1.10). Catalysed by geranylgeranyl diphosphate synthase, type II: ACLOAS_11065.
3. trans,trans-Farnesyl diphosphate + Isopentenyl diphosphate <=> Geranylgeranyl diphosphate. trans,trans-Farnesyl diphosphate + Isopentenyl diphosphate <=> Diphosphate + Geranylgeranyl diphosphate (R02061, EC 2.5.1.29). Catalysed by geranylgeranyl diphosphate synthase, type II: ACLOAS_11065.

## Glycine cleavage system (module M00621, partly present)
1. Glycine + Lipoylprotein <=> [Protein]-S8-aminomethyldihydrolipoyllysine + CO2. Reaction R03425.
2. [Protein]-S8-aminomethyldihydrolipoyllysine + Tetrahydrofolate <=> Dihydrolipoylprotein + 5,10-Methylenetetrahydrofolate + Ammonia (R04125, EC 2.1.2.10). Catalysed by glycine cleavage system T protein (aminomethyltransferase): gcvT (ACLOAS_11210).
3. Dihydrolipoylprotein <=> Lipoylprotein. Dihydrolipoylprotein + NAD+ <=> Lipoylprotein + NADH + H+ (R03815, EC 1.8.1.4). Catalysed by dihydrolipoyl dehydrogenase: lpdA (ACLOAS_06570), lpdA (ACLOAS_10990).
4. From the substrate of step 2: Glycine + Tetrahydrofolate <=> Ammonia + 5,10-Methylenetetrahydrofolate. Glycine + Tetrahydrofolate + NAD+ <=> 5,10-Methylenetetrahydrofolate + Ammonia + CO2 + NADH + H+ (R01221, EC 1.4.1.27). Catalysed by dihydrolipoyl dehydrogenase: lpdA; glycine cleavage system T protein (aminomethyltransferase): gcvT.

## Pentose phosphate pathway, oxidative phase, glucose-6P => ribulose-5P (module M00006, partly present)
1. beta-D-Glucose 6-phosphate <=> D-Glucono-1,5-lactone 6-phosphate. Reaction R02736 or R10907.
2. D-Glucono-1,5-lactone 6-phosphate <=> 6-Phospho-D-gluconate. Reaction R02035.
3. 6-Phospho-D-gluconate <=> D-Ribulose 5-phosphate. 6-Phospho-D-gluconate + NADP+ <=> D-Ribulose 5-phosphate + CO2 + NADPH + H+ (R01528, EC 1.1.1.44). Catalysed by 6-phosphogluconate dehydrogenase: gndA (ACLOAS_10885). Alternatively: 6-Phospho-D-gluconate + NAD+ <=> D-Ribulose 5-phosphate + CO2 + NADH + H+ (R10221, EC 1.1.1.343). Catalysed by 6-phosphogluconate dehydrogenase: gndA.

## Further reactions
* Acetyl-[acyl-carrier protein] + Malonyl-[acyl-carrier protein] <=> Acetoacetyl-[acp]. Acetyl-[acyl-carrier protein] + Malonyl-[acyl-carrier protein] <=> Acetoacetyl-[acp] + CO2 + Acyl-carrier protein (R04355, EC 2.3.1.179). Catalysed by 3-oxoacyl-[acyl-carrier-protein] synthase II: fabF (ACLOAS_05095).
* Butyryl-[acp] + Malonyl-[acyl-carrier protein] <=> 3-Oxohexanoyl-[acp]. Butyryl-[acp] + Malonyl-[acyl-carrier protein] <=> 3-Oxohexanoyl-[acp] + CO2 + Acyl-carrier protein (R04952, EC 2.3.1.179). Catalysed by 3-oxoacyl-[acyl-carrier-protein] synthase II: fabF.
* Hexanoyl-[acp] + Malonyl-[acyl-carrier protein] <=> 3-Oxooctanoyl-[acp]. Hexanoyl-[acp] + Malonyl-[acyl-carrier protein] <=> 3-Oxooctanoyl-[acp] + CO2 + Acyl-carrier protein (R04957, EC 2.3.1.179). Catalysed by 3-oxoacyl-[acyl-carrier-protein] synthase II: fabF.
* Octanoyl-[acp] + Malonyl-[acyl-carrier protein] <=> 3-Oxodecanoyl-[acp]. Octanoyl-[acp] + Malonyl-[acyl-carrier protein] <=> 3-Oxodecanoyl-[acp] + CO2 + Acyl-carrier protein (R04960, EC 2.3.1.179). Catalysed by 3-oxoacyl-[acyl-carrier-protein] synthase II: fabF.
* Decanoyl-[acp] + Malonyl-[acyl-carrier protein] <=> 3-Oxododecanoyl-[acp]. Decanoyl-[acp] + Malonyl-[acyl-carrier protein] <=> 3-Oxododecanoyl-[acp] + CO2 + Acyl-carrier protein (R04963, EC 2.3.1.179). Catalysed by 3-oxoacyl-[acyl-carrier-protein] synthase II: fabF.
* Dodecanoyl-[acyl-carrier protein] + Malonyl-[acyl-carrier protein] <=> 3-Oxotetradecanoyl-[acp]. Dodecanoyl-[acyl-carrier protein] + Malonyl-[acyl-carrier protein] <=> 3-Oxotetradecanoyl-[acp] + CO2 + Acyl-carrier protein (R04726, EC 2.3.1.179). Catalysed by 3-oxoacyl-[acyl-carrier-protein] synthase II: fabF.
* Tetradecanoyl-[acp] + Malonyl-[acyl-carrier protein] <=> 3-Oxohexadecanoyl-[acp]. Tetradecanoyl-[acp] + Malonyl-[acyl-carrier protein] <=> 3-Oxohexadecanoyl-[acp] + CO2 + Acyl-carrier protein (R04968, EC 2.3.1.179). Catalysed by 3-oxoacyl-[acyl-carrier-protein] synthase II: fabF.
* Acetyl-CoA <=> Malonyl-CoA. ATP + Acetyl-CoA + HCO3- <=> ADP + Orthophosphate + Malonyl-CoA (R00742, EC 6.4.1.2). Catalysed by acetyl-CoA carboxylase, biotin carboxylase subunit: accC (ACLOAS_11095); acetyl-CoA carboxylase carboxyl transferase subunit beta: accD (ACLOAS_13075).
* Fumarate <=> (S)-Malate. (S)-Malate <=> Fumarate + H2O (R01082, EC 4.2.1.2). Catalysed by fumarate hydratase, class II: fumC (ACLOAS_15125).
* Pyruvate <=> Oxaloacetate. ATP + Pyruvate + HCO3- <=> ADP + Orthophosphate + Oxaloacetate (R00344, EC 6.4.1.1). Catalysed by pyruvate carboxylase: pyc (ACLOAS_06665).
* Succinate <=> Succinyl-CoA. ATP + Succinate + CoA <=> ADP + Orthophosphate + Succinyl-CoA (R00405, EC 6.2.1.5). Catalysed by succinyl-CoA synthetase alpha subunit: sucD (ACLOAS_07320); succinyl-CoA synthetase beta subunit: sucC (ACLOAS_07315).
* 2-Oxoglutarate <=> L-Glutamate. L-Glutamate + NADP+ + H2O <=> 2-Oxoglutarate + Ammonia + NADPH + H+ (R00248, EC 1.4.1.13). Catalysed by glutamate synthase (NADPH) large chain: gltB (ACLOAS_09335).
* D-Glyceraldehyde 3-phosphate <=> Glycerone phosphate (R01015, EC 5.3.1.1). Catalysed by triosephosphate isomerase (TIM): tpiA (ACLOAS_15575).
* 7,8-Dihydroneopterin <=> 6-(Hydroxymethyl)-7,8-dihydropterin. 7,8-Dihydroneopterin <=> Glycolaldehyde + 6-(Hydroxymethyl)-7,8-dihydropterin (R03504, EC 4.1.2.25). Catalysed by 7,8-dihydroneopterin aldolase/epimerase/oxygenase: folB (ACLOAS_00470).
* 6-(Hydroxymethyl)-7,8-dihydropterin <=> Dihydropteroate. 6-(Hydroxymethyl)-7,8-dihydropterin + 4-Aminobenzoate <=> Dihydropteroate + H2O (R03066, EC 2.5.1.15). Catalysed by dihydropteroate synthase: folP (ACLOAS_00465).
* 6-Hydroxymethyl-7,8-dihydropterin diphosphate <=> Dihydropteroate. 6-Hydroxymethyl-7,8-dihydropterin diphosphate + 4-Aminobenzoate <=> Diphosphate + Dihydropteroate (R03067, EC 2.5.1.15). Catalysed by dihydropteroate synthase: folP.
* 5'-Methylthioadenosine <=> 5-Methylthio-D-ribose. 5'-Methylthioadenosine + H2O <=> Adenine + 5-Methylthio-D-ribose (R01401, EC 3.2.2.9). Catalysed by adenosylhomocysteine nucleosidase: mtnN (ACLOAS_12065).
* 5'-Phosphoribosyl-N-formylglycinamide <=> 2-(Formamido)-N1-(5'-phosphoribosyl)acetamidine. ATP + 5'-Phosphoribosyl-N-formylglycinamide + L-Glutamine + H2O <=> ADP + Orthophosphate + 2-(Formamido)-N1-(5'-phosphoribosyl)acetamidine + L-Glutamate (R04463, EC 6.3.5.3). Catalysed by phosphoribosylformylglycinamidine synthase subunit PurL: purL (ACLOAS_02810).
* 2-(Formamido)-N1-(5'-phosphoribosyl)acetamidine <=> Aminoimidazole ribotide. ATP + 2-(Formamido)-N1-(5'-phosphoribosyl)acetamidine <=> ADP + Orthophosphate + Aminoimidazole ribotide (R04208, EC 6.3.3.1). Catalysed by phosphoribosylformylglycinamidine cyclo-ligase: purM (ACLOAS_02820).
* 1-(5'-Phosphoribosyl)-5-amino-4-(N-succinocarboxamide)-imidazole <=> 1-(5'-Phosphoribosyl)-5-amino-4-imidazolecarboxamide. 1-(5'-Phosphoribosyl)-5-amino-4-(N-succinocarboxamide)-imidazole <=> Fumarate + 1-(5'-Phosphoribosyl)-5-amino-4-imidazolecarboxamide (R04559, EC 4.3.2.2). Catalysed by adenylosuccinate lyase: purB (ACLOAS_02790).
* Pyruvate <=> (S)-2-Acetolactate. (S)-2-Acetolactate + CO2 <=> 2 Pyruvate (R00226, EC 2.2.1.6). Catalysed by acetolactate synthase I/III small subunit: ilvN (ACLOAS_12615).
* 2-Oxobutanoate <=> (S)-2-Aceto-2-hydroxybutanoate. Pyruvate + 2-Oxobutanoate <=> (S)-2-Aceto-2-hydroxybutanoate + CO2 (R08648, EC 2.2.1.6). Catalysed by acetolactate synthase I/III small subunit: ilvN.
* Phosphoenolpyruvate <=> Pyruvate. ATP + Pyruvate <=> ADP + Phosphoenolpyruvate (R00200, EC 2.7.1.40). Catalysed by pyruvate kinase: pyk (ACLOAS_13060).
* 3-(Imidazol-4-yl)-2-oxopropyl phosphate <=> L-Histidinol phosphate. L-Histidinol phosphate + 2-Oxoglutarate <=> 3-(Imidazol-4-yl)-2-oxopropyl phosphate + L-Glutamate (R03243, EC 2.6.1.9). Catalysed by histidinol-phosphate aminotransferase: hisC (ACLOAS_10225).
* L-Glutamate <=> L-Glutamyl-tRNA(Glu). tRNA(Glu) + L-Glutamate + ATP <=> L-Glutamyl-tRNA(Glu) + Diphosphate + AMP (R05578, EC 6.1.1.24). Catalysed by nondiscriminating glutamyl-tRNA synthetase: gltX (ACLOAS_00615).
* L-Glutamyl-tRNA(Glu) <=> (S)-4-Amino-5-oxopentanoate. L-Glutamyl-tRNA(Glu) + NADPH + H+ <=> (S)-4-Amino-5-oxopentanoate + tRNA(Glu) + NADP+ (R04109, EC 1.2.1.70). Catalysed by glutamyl-tRNA reductase: hemA (ACLOAS_12550).
* Malonyl-[acp] methyl ester <=> 3-Ketoglutaryl-[acp] methyl ester. Malonyl-[acp] methyl ester + Malonyl-[acyl-carrier protein] <=> 3-Ketoglutaryl-[acp] methyl ester + CO2 + Acyl-carrier protein (R10115, EC 2.3.1.179). Catalysed by 3-oxoacyl-[acyl-carrier-protein] synthase II: fabF.
* Glutaryl-[acp] methyl ester <=> 3-Ketopimeloyl-[acp] methyl ester. Glutaryl-[acp] methyl ester + Malonyl-[acyl-carrier protein] <=> 3-Ketopimeloyl-[acp] methyl ester + CO2 + Acyl-carrier protein (R10119, EC 2.3.1.179). Catalysed by 3-oxoacyl-[acyl-carrier-protein] synthase II: fabF.
* 6,7-Dimethyl-8-(D-ribityl)lumazine <=> Riboflavin. 2 6,7-Dimethyl-8-(D-ribityl)lumazine <=> Riboflavin + 5-Amino-6-(1-D-ribitylamino)uracil (R00066, EC 2.5.1.9). Catalysed by riboflavin synthase: ribE (ACLOAS_10560).
* Thiamin monophosphate <=> Thiamin diphosphate. ATP + Thiamin monophosphate <=> ADP + Thiamin diphosphate (R00617, EC 2.7.4.16). Catalysed by thiamine-monophosphate kinase: thiL (ACLOAS_02500).
* (2S,4S)-4-Hydroxy-2,3,4,5-tetrahydrodipicolinate <=> 2,3,4,5-Tetrahydrodipicolinate. 2,3,4,5-Tetrahydrodipicolinate + NAD+ + H2O <=> (2S,4S)-4-Hydroxy-2,3,4,5-tetrahydrodipicolinate + NADH + H+ (R04198, EC 1.17.1.8). Catalysed by 4-hydroxy-tetrahydrodipicolinate reductase: dapB (ACLOAS_10160).
* (2S,4S)-4-Hydroxy-2,3,4,5-tetrahydrodipicolinate <=> 2,3,4,5-Tetrahydrodipicolinate. 2,3,4,5-Tetrahydrodipicolinate + NADP+ + H2O <=> (2S,4S)-4-Hydroxy-2,3,4,5-tetrahydrodipicolinate + NADPH + H+ (R04199, EC 1.17.1.8). Catalysed by 4-hydroxy-tetrahydrodipicolinate reductase: dapB.
* D-Xylulose <=> D-Xylulose 5-phosphate. ATP + D-Xylulose <=> ADP + D-Xylulose 5-phosphate (R01639, EC 2.7.1.17). Catalysed by xylulokinase: xylB (ACLOAS_09395).
* L-Cystathionine <=> L-Homocysteine. L-Cystathionine + H2O <=> L-Homocysteine + Ammonia + Pyruvate (R01286, EC 4.4.1.13). Catalysed by cysteine-S-conjugate beta-lyase: metC (ACLOAS_05385).
* Deamino-NAD+ <=> NAD+. ATP + Deamino-NAD+ + Ammonia <=> AMP + Diphosphate + NAD+ (R00189, EC 6.3.1.5). Catalysed by NAD+ synthase: nadE (ACLOAS_01400).
* Enzyme N6-(dihydrolipoyl)lysine <=> Enzyme N6-(lipoyl)lysine. Enzyme N6-(dihydrolipoyl)lysine + NAD+ <=> Enzyme N6-(lipoyl)lysine + NADH + H+ (R07618, EC 1.8.1.4). Catalysed by dihydrolipoyl dehydrogenase: lpdA.
* 7-Carboxy-7-carbaguanine <=> 7-Cyano-7-carbaguanine. 2 ATP + Ammonia + 7-Carboxy-7-carbaguanine <=> 2 AMP + 2 Diphosphate + 7-Cyano-7-carbaguanine (R09978, EC 6.3.4.20). Catalysed by 7-cyano-7-deazaguanine synthase: queC (ACLOAS_06095).
* 2-Dehydro-3-deoxy-D-arabino-heptonate 7-phosphate <=> 3-Dehydroquinate. 2-Dehydro-3-deoxy-D-arabino-heptonate 7-phosphate <=> 3-Dehydroquinate + Orthophosphate (R03083, EC 4.2.3.4). Catalysed by 3-dehydroquinate synthase: aroB (ACLOAS_10265).
* D-Glucose 1-phosphate <=> UDP-glucose. UTP + D-Glucose 1-phosphate <=> Diphosphate + UDP-glucose (R00289, EC 2.7.7.9). Catalysed by UTP--glucose-1-phosphate uridylyltransferase: galU (ACLOAS_16335).
* Orotate + 5-Phospho-alpha-D-ribose 1-diphosphate <=> Orotidine 5'-phosphate. Orotidine 5'-phosphate + Diphosphate <=> Orotate + 5-Phospho-alpha-D-ribose 1-diphosphate (R01870, EC 2.4.2.10). Catalysed by orotate phosphoribosyltransferase: pyrE (ACLOAS_07050).
* L-Threonine <=> 2-Oxobutanoate. L-Threonine <=> 2-Oxobutanoate + Ammonia (R00996, EC 4.3.1.19). Catalysed by threonine dehydratase: ilvA (ACLOAS_09815).
* S-Adenosyl-L-homocysteine <=> S-Ribosyl-L-homocysteine. S-Adenosyl-L-homocysteine + H2O <=> S-Ribosyl-L-homocysteine + Adenine (R00194, EC 3.2.2.9). Catalysed by adenosylhomocysteine nucleosidase: mtnN.
* L-Serine <=> O-Acetyl-L-serine. L-Serine + Acetyl-CoA <=> O-Acetyl-L-serine + CoA (R00586, EC 2.3.1.30). Catalysed by serine O-acetyltransferase: cysE (ACLOAS_00620).
* dTMP <=> dTDP. ATP + dTMP <=> ADP + dTDP (R02094, EC 2.7.4.9). Catalysed by dTMP kinase: tmk (ACLOAS_00210).
* L-Tyrosine <=> 3-(4-Hydroxyphenyl)pyruvate. L-Tyrosine + 2-Oxoglutarate <=> 3-(4-Hydroxyphenyl)pyruvate + L-Glutamate (R00734, EC 2.6.1.9). Catalysed by histidinol-phosphate aminotransferase: hisC.
* L-Serine <=> Pyruvate. L-Serine <=> Pyruvate + Ammonia (R00220, EC 4.3.1.19). Catalysed by threonine dehydratase: ilvA.
* N6-(1,2-Dicarboxyethyl)-AMP <=> AMP. N6-(1,2-Dicarboxyethyl)-AMP <=> Fumarate + AMP (R01083, EC 4.3.2.2). Catalysed by adenylosuccinate lyase: purB.
* Xanthosine 5'-phosphate <=> GMP. ATP + Xanthosine 5'-phosphate + Ammonia <=> AMP + Diphosphate + GMP (R01230, EC 6.3.5.2). Catalysed by GMP synthase (glutamine-hydrolysing): guaA (ACLOAS_02665).
* Xanthosine 5'-phosphate <=> GMP. ATP + Xanthosine 5'-phosphate + L-Glutamine + H2O <=> AMP + Diphosphate + GMP + L-Glutamate (R01231, EC 6.3.5.2). Catalysed by GMP synthase (glutamine-hydrolysing): guaA.
* Agmatine <=> Putrescine. Agmatine + H2O <=> Putrescine + Urea (R01157, EC 3.5.3.11). Catalysed by agmatinase: speB (ACLOAS_17050).
* Sulfite <=> Hydrogen sulfide. Hydrogen sulfide + 3 NADP+ + 3 H2O <=> Sulfite + 3 NADPH + 3 H+ (R00858, EC 1.8.1.2). Catalysed by sulfite reductase (NADPH) hemoprotein beta-component: cysI (ACLOAS_09150).
* Phenylpyruvate <=> L-Phenylalanine. L-Phenylalanine + 2-Oxoglutarate <=> Phenylpyruvate + L-Glutamate (R00694, EC 2.6.1.9). Catalysed by histidinol-phosphate aminotransferase: hisC.
* D-Ribose 5-phosphate + D-Glyceraldehyde 3-phosphate + L-Glutamine <=> Pyridoxal phosphate. D-Ribose 5-phosphate + D-Glyceraldehyde 3-phosphate + L-Glutamine <=> Pyridoxal phosphate + L-Glutamate + 3 H2O + Orthophosphate (R10089, EC 4.3.3.6). Catalysed by pyridoxal 5'-phosphate synthase pdxS subunit: pdxS (ACLOAS_00085).
* 2-Oxoadipate <=> Glutaryl-CoA. 2-Oxoadipate + CoA + NAD+ <=> Glutaryl-CoA + CO2 + NADH + H+ (R01933, EC 1.2.1.-). Catalysed by dihydrolipoyl dehydrogenase: lpdA.
* Malonyl-[acyl-carrier protein] + Hexadecanoyl-[acp] <=> 3-Oxostearoyl-[acp]. Hexadecanoyl-[acp] + Malonyl-[acyl-carrier protein] <=> 3-Oxostearoyl-[acp] + Acyl-carrier protein + CO2 (R07762, EC 2.3.1.179). Catalysed by 3-oxoacyl-[acyl-carrier-protein] synthase II: fabF.
* Propanoyl-CoA <=> Propanoyl phosphate. Propanoyl-CoA + Orthophosphate <=> Propanoyl phosphate + CoA (R00921, EC 2.3.1.8). Catalysed by phosphate acetyltransferase: pta.
* Fumarate <=> L-Aspartate. L-Aspartate <=> Fumarate + Ammonia (R00490, EC 4.3.1.1). Catalysed by aspartate ammonia-lyase: aspA (ACLOAS_17835).
* 2-Oxoglutarate <=> L-Glutamate. 2 L-Glutamate + NADP+ <=> L-Glutamine + 2-Oxoglutarate + NADPH + H+ (R00114, EC 1.4.1.13). Catalysed by glutamate synthase (NADPH) large chain: gltB.
* Pyruvate <=> Acetyl-CoA. Pyruvate + CoA + NAD+ <=> Acetyl-CoA + CO2 + NADH + H+ (R00209, EC 1.2.1.104). Catalysed by pyruvate dehydrogenase E1 component subunit beta: pdhB (ACLOAS_06560); dihydrolipoyl dehydrogenase: lpdA.
* Pyruvate <=> L-Cysteine. L-Cysteine + H2O <=> Hydrogen sulfide + Pyruvate + Ammonia (R00782, EC 4.4.1.13). Catalysed by cysteine-S-conjugate beta-lyase: metC.
* L-Cystine <=> Thiocysteine. L-Cystine + H2O <=> Pyruvate + Ammonia + Thiocysteine (R02408, EC 4.4.1.13). Catalysed by cysteine-S-conjugate beta-lyase: metC.
* D-Alanine <=> O-D-Alanyl-poly(ribitol phosphate). ATP + D-Alanine + Poly(ribitol phosphate) <=> AMP + Diphosphate + O-D-Alanyl-poly(ribitol phosphate) (R02718, EC 6.1.1.13). Catalysed by D-alanine--poly(phosphoribitol) ligase subunit 1: dltA (ACLOAS_12655).
* Phosphoenolpyruvate <=> Pyruvate. Nucleoside triphosphate + Pyruvate <=> NDP + Phosphoenolpyruvate (R02320, EC 2.7.1.40). Catalysed by pyruvate kinase: pyk.
* 2-Oxoglutarate <=> Succinyl-CoA. 2-Oxoglutarate + CoA + NAD+ <=> Succinyl-CoA + CO2 + NADH + H+ (R08549, EC 1.2.1.105). Catalysed by 2-oxoglutarate dehydrogenase E1 component: sucA (ACLOAS_09575); dihydrolipoyl dehydrogenase: lpdA.
* Itaconate <=> Itaconyl-CoA. ATP + Itaconate + CoA <=> ADP + Orthophosphate + Itaconyl-CoA (R02404, EC 6.2.1.5). Catalysed by succinyl-CoA synthetase alpha subunit: sucD; succinyl-CoA synthetase beta subunit: sucC.
* GDP <=> GTP. GTP + Pyruvate <=> GDP + Phosphoenolpyruvate (R00430, EC 2.7.1.40). Catalysed by pyruvate kinase: pyk.
* Guanine <=> GMP. GMP + Diphosphate <=> Guanine + 5-Phospho-alpha-D-ribose 1-diphosphate (R01229, EC 2.4.2.8). Catalysed by hypoxanthine phosphoribosyltransferase: hpt (ACLOAS_00420).
* Xanthine <=> Xanthosine 5'-phosphate. Xanthosine 5'-phosphate + Diphosphate <=> Xanthine + 5-Phospho-alpha-D-ribose 1-diphosphate (R02142, EC 2.4.2.8). Catalysed by hypoxanthine phosphoribosyltransferase: hpt.
* Tetrahydrofolate <=> 10-Formyltetrahydrofolate. 10-Formyltetrahydrofolate + H2O <=> Formate + Tetrahydrofolate (R00944, EC 3.5.1.10). Catalysed by formyltetrahydrofolate deformylase: purU (ACLOAS_05835).
* dATP <=> dADP. dATP + Pyruvate <=> dADP + Phosphoenolpyruvate (R01138, EC 2.7.1.40). Catalysed by pyruvate kinase: pyk.
* IMP <=> Hypoxanthine. IMP + Diphosphate <=> Hypoxanthine + 5-Phospho-alpha-D-ribose 1-diphosphate (R01132, EC 2.4.2.8). Catalysed by hypoxanthine phosphoribosyltransferase: hpt.
* alpha-D-Glucose 6-phosphate <=> alpha-D-Glucose. Protein N(pi)-phospho-L-histidine + D-Glucose <=> Protein histidine + alpha-D-Glucose 6-phosphate (R02738, EC 2.7.1.199). Catalysed by glucose PTS system EIICBA or EIICB component: ptsG (ACLOAS_06185).
* CMP <=> Cytidine. ATP + Cytidine <=> ADP + CMP (R00513, EC 2.7.1.48). Catalysed by uridine kinase: udk (ACLOAS_12100).
* CMP <=> Cytidine. UTP + Cytidine <=> UDP + CMP (R00516). Catalysed by uridine kinase: udk.
* CMP <=> Cytidine. GTP + Cytidine <=> GDP + CMP (R00517, EC 2.7.1.48). Catalysed by uridine kinase: udk.
* CMP <=> Cytidine. dATP + Cytidine <=> dADP + CMP (R01548). Catalysed by uridine kinase: udk.
* CMP <=> Cytidine. dGTP + Cytidine <=> dGDP + CMP (R02091). Catalysed by uridine kinase: udk.
* CMP <=> Cytidine. dCTP + Cytidine <=> dCDP + CMP (R02371). Catalysed by uridine kinase: udk.
* CMP <=> Cytidine. dUTP + Cytidine <=> dUDP + CMP (R02372). Catalysed by uridine kinase: udk.
* dUDP <=> dUMP. ATP + dUMP <=> ADP + dUDP (R02098, EC 2.7.4.9). Catalysed by dTMP kinase: tmk.
* alpha-D-Ribose 1-phosphate <=> D-Ribose 5-phosphate (R01057, EC 5.4.2.7). Catalysed by phosphopentomutase: deoB (ACLOAS_10660).
* UMP <=> Uracil. UMP + Diphosphate <=> Uracil + 5-Phospho-alpha-D-ribose 1-diphosphate (R00966, EC 2.4.2.9). Catalysed by pyrimidine operon attenuation protein / uracil phosphoribosyltransferase: pyrR (ACLOAS_07005).
* UMP <=> Uridine. UTP + Uridine <=> UDP + UMP (R00967). Catalysed by uridine kinase: udk.
* UMP <=> Uridine. GTP + Uridine <=> GDP + UMP (R00968, EC 2.7.1.48). Catalysed by uridine kinase: udk.
* UMP <=> Uridine. ITP + Uridine <=> IDP + UMP (R00970). Catalysed by uridine kinase: udk.
* UMP <=> Uridine. dGTP + Uridine <=> dGDP + UMP (R01880). Catalysed by uridine kinase: udk.
* UMP <=> Uridine. dTTP + Uridine <=> dTDP + UMP (R02097). Catalysed by uridine kinase: udk.
* UMP <=> Uridine. dCTP + Uridine <=> dCDP + UMP (R02327). Catalysed by uridine kinase: udk.
* UMP <=> Uridine. dUTP + Uridine <=> dUDP + UMP (R02332). Catalysed by uridine kinase: udk.
* Links Menaquinol and Menaquinone. 2 Menaquinol + Oxygen + n H+ <=> 2 Menaquinone + 2 H2O + n H+ (R09492, EC 7.1.1.5). Catalysed by cytochrome aa3-600 menaquinol oxidase subunit III: qoxC (ACLOAS_17420).
* 3-Hydroxyanthranilate <=> Cinnavalininate. 2 3-Hydroxyanthranilate + 4 Oxygen <=> Cinnavalininate + 2 Superoxide + 2 Hydrogen peroxide + 2 H+ (R02670, EC 1.11.1.6). Catalysed by catalase: katX (ACLOAS_18625).
* dGDP <=> dGTP. dGTP + Pyruvate <=> dGDP + Phosphoenolpyruvate (R01858, EC 2.7.1.40). Catalysed by pyruvate kinase: pyk.
* Formaldehyde <=> Formate. Formaldehyde + NAD+ + H2O <=> Formate + NADH + H+ (R00604, EC 1.2.1.46). Catalysed by glutathione-independent formaldehyde dehydrogenase: fdhA (ACLOAS_12025).
* Propanoate <=> Propanoyl phosphate. ATP + Propanoate <=> ADP + Propanoyl phosphate (R01353, EC 2.7.2.1). Catalysed by acetate kinase: ACLOAS_13150.
* D-Tagatose 6-phosphate <=> D-Tagatose 1,6-bisphosphate. D-Tagatose 6-phosphate + ATP <=> D-Tagatose 1,6-bisphosphate + ADP (R03236, EC 2.7.1.11). Catalysed by 6-phosphofructokinase 1: pfkA.
* D-Tagatose 6-phosphate <=> D-Tagatose 1,6-bisphosphate. CTP + D-Tagatose 6-phosphate <=> CDP + D-Tagatose 1,6-bisphosphate (R03237, EC 2.7.1.11). Catalysed by 6-phosphofructokinase 1: pfkA.
* D-Tagatose 6-phosphate <=> D-Tagatose 1,6-bisphosphate. UTP + D-Tagatose 6-phosphate <=> UDP + D-Tagatose 1,6-bisphosphate (R03238, EC 2.7.1.11). Catalysed by 6-phosphofructokinase 1: pfkA.
* D-Tagatose 6-phosphate <=> D-Tagatose 1,6-bisphosphate. ITP + D-Tagatose 6-phosphate <=> IDP + D-Tagatose 1,6-bisphosphate (R03239, EC 2.7.1.11). Catalysed by 6-phosphofructokinase 1: pfkA.
* 2-Deoxy-D-ribose 1-phosphate <=> 2-Deoxy-D-ribose 5-phosphate (R02749, EC 5.4.2.7). Catalysed by phosphopentomutase: deoB.
* Glutaminyl-tRNA <=> L-Glutamyl-tRNA(Gln). Glutaminyl-tRNA + L-Glutamate + Orthophosphate + ADP <=> L-Glutamyl-tRNA(Gln) + L-Glutamine + ATP + H2O (R03905, EC 6.3.5.7). Catalysed by aspartyl-tRNA(Asn)/glutamyl-tRNA(Gln) amidotransferase subunit B: gatB (ACLOAS_02950).
* L-Glutamyl-tRNA(Gln) <=> L-Glutamate. ATP + L-Glutamate + tRNA(Gln) <=> AMP + Diphosphate + L-Glutamyl-tRNA(Gln) (R03651, EC 6.1.1.24). Catalysed by nondiscriminating glutamyl-tRNA synthetase: gltX.
* L-Selenocystathionine <=> Selenohomocysteine. L-Selenocystathionine + H2O <=> Selenohomocysteine + Ammonia + Pyruvate (R04941, EC 4.4.1.13). Catalysed by cysteine-S-conjugate beta-lyase: metC.
* Acyl-[acyl-carrier protein] + Malonyl-[acyl-carrier protein] <=> 3-Oxoacyl-[acyl-carrier protein] + CO2 + Acyl-carrier protein (R02768, EC 2.3.1.179). Catalysed by 3-oxoacyl-[acyl-carrier-protein] synthase II: fabF.

## Other genes on the map
* atpE (ACLOAS_16825): F-type H+-transporting ATPase subunit c [K02110]
* atpA (ACLOAS_16810): F-type H+/Na+-transporting ATPase subunit alpha [K02111; EC 7.1.2.2, 7.2.2.1]
* ctaF (ACLOAS_06700): cytochrome c oxidase subunit IV [K02277; EC 7.1.1.9]

## Modules complete in this genome
* De novo purine biosynthesis, PRPP + glutamine => IMP (M00048)
* Adenine ribonucleotide biosynthesis, IMP => ADP,ATP (M00049)
* Formaldehyde assimilation, ribulose monophosphate pathway (M00345)
* Cytochrome c oxidase, prokaryotes (M00155)
* Cytochrome aa3-600 menaquinol oxidase (M00416)
* Isoleucine biosynthesis, threonine => 2-oxobutanoate => isoleucine (M00570)
* F-type ATPase, prokaryotes and chloroplasts (M00157)
* Phosphate acetyltransferase-acetate kinase pathway, acetyl-CoA => acetate (M00579)
* UDP-GlcNAc biosynthesis, prokaryotes, Fru-6P => UDP-GlcNAc (M00909)
* UDP-MurNAc biosynthesis, Fru-6P => UDP-MurNAc (M00995)
* PreQ1 biosynthesis, GTP => 7-Aminomethyl-7-deazaguanine (M00988)
